One subsystem of AGORA2 Salmonella enterica subsp enterica serovar Enteritidis str 642044 4 1, a genome-scale metabolic model of Salmonella enterica subsp enterica serovar Enteritidis str 642044 4 1, version 2.01: 38 reactions and 62 genes.

1. 6-phospho-beta-glucosidase, EC 3.2.1.86
   Water + Salicin 6-phosphate -> 2-(Hydroxymethyl)phenol + D-Glucose 6-phosphate  (cytosol)
   Genes: WP_001230141.1 or WP_000078780.1 or WP_001270471.1 or SEEE4441_RS41690
   MetaNetX MNXR68225

2. alpha-D-Glucose 6-phosphate ketol-isomerase, EC 5.3.1.9
   D-Glucose 6-phosphate <-> beta-D-glucose 6-phosphate  (cytosol)
   Genes: SEEE4441_RS32590 or WP_000790036.1
   MetaNetX MNXR69084

3. beta-D-Glucose 6-phosphate ketol-isomerase, EC 5.3.1.9
   beta-D-glucose 6-phosphate <-> D-Fructose 6-phosphate  (cytosol)
   Genes: WP_000790036.1 or SEEE4441_RS32590
   MetaNetX MNXR82946

4. Phosphofructokinase, EC 2.7.1.11
   ATP + D-Fructose 6-phosphate -> ADP + D-Fructose 1,6-bisphosphate + proton  (cytosol)
   Genes: 984218.3.3365_22.peg or 984218.3.644_23.peg
   MetaNetX MNXR102507

5. Fructose-Bisphosphate Aldolase, EC 4.1.2.13
   D-Fructose 1,6-bisphosphate <-> Dihydroxyacetone phosphate + Glyceraldehyde 3-phosphate  (cytosol)
   Genes: 984218.3.3086_4.peg or 984218.3.3735_5.peg
   Rhea 14732; KEGG R01068; MetaNetX MNXR99459

6. Triose-Phosphate Isomerase, EC 5.3.1.1
   Dihydroxyacetone phosphate <-> Glyceraldehyde 3-phosphate  (cytosol)
   Genes: 984218.3.3385_45.peg
   KEGG R01015; MetaNetX MNXR104918

7. Glyceraldehyde-3-Phosphate Dehydrogenase, EC 1.2.1.12, 1.2.1.59
   Glyceraldehyde 3-phosphate + Nicotinamide adenine dinucleotide + hydrogenphosphate <-> 3-Phospho-D-glyceroyl phosphate + proton + Nicotinamide adenine dinucleotide - reduced  (cytosol)
   Rhea 10303; KEGG R01061; MetaNetX MNXR100040

8. Acylphosphatase, EC 3.6.1.7
   3-Phospho-D-glyceroyl phosphate + Water -> 3-Phospho-D-glycerate + proton + hydrogenphosphate  (cytosol)
   Genes: SEEE4441_RS36510
   KEGG R01515; MetaNetX MNXR95410

9. Phosphoglycerate Kinase, EC 2.7.2.3
   3-Phospho-D-glycerate + ATP <-> 3-Phospho-D-glyceroyl phosphate + ADP  (cytosol)
   Genes: 984218.3.3734_30.peg
   Rhea 14804; KEGG R01512; MetaNetX MNXR102538

10. Diphosphoglyceromutase, EC 5.4.2.4
   3-Phospho-D-glyceroyl phosphate <-> 2,3-bisphosphonato-D-glycerate(5-) + proton  (cytosol)
   Genes: WP_001103643.1 or SEEE4441_RS38860 or SEEE4441_RS38750
   MetaNetX MNXR97765

11. D-Glyceraldehyde-3-phosphate:NADP+ oxidoreductase(phosphorylating), EC 1.2.1.13, 1.2.1.59
   Glyceraldehyde 3-phosphate + Nicotinamide adenine dinucleotide phosphate + hydrogenphosphate <-> 3-Phospho-D-glyceroyl phosphate + proton + Nicotinamide adenine dinucleotide phosphate - reduced  (cytosol)
   Genes: 984218.3.1469_12.peg
   MetaNetX MNXR50925

12. Phosphoglycerate Mutase, EC 5.4.2.1, 5.4.2.11, 5.4.2.12
   D-Glycerate 2-phosphate <-> 3-Phospho-D-glycerate  (cytosol)
   Genes: 984218.3.1400_33.peg or 984218.3.2963_34.peg or 984218.3.716_33.peg
   Rhea 15904; KEGG R01518; MetaNetX MNXR102547

13. Fructose-Bisphosphatase, EC 3.1.3.11
   D-Fructose 1,6-bisphosphate + Water -> D-Fructose 6-phosphate + hydrogenphosphate  (cytosol)
   Genes: 984218.3.1578_8.peg or 984218.3.3389_10.peg
   MetaNetX MNXR99465

14. Glucose-6-Phosphate Isomerase, EC 5.3.1.9
   D-Glucose 6-phosphate <-> D-Fructose 6-phosphate  (cytosol)
   Genes: 984218.3.1779_27.peg
   MetaNetX MNXR102535

15. Phosphoglucomutase, EC 5.4.2.2, 5.4.2.5, 5.4.2.8
   D-Glucose 1-phosphate <-> D-Glucose 6-phosphate  (cytosol)
   Genes: SEEE4441_RS46020
   KEGG R08639; MetaNetX MNXR102548

16. Salicin 6 phosphate glucohydrolase, EC 3.2.1.86
   Water + Salicin 6-phosphate -> 2-(Hydroxymethyl)phenol + beta-D-glucose 6-phosphate  (cytosol)
   Genes: (WP_001230141.1 or WP_000078780.1 or WP_001270471.1 or SEEE4441_RS41690) or (WP_000078780.1 or WP_001230141.1 or SEEE4441_RS41690 or WP_001270471.1)
   MetaNetX MNXR54928

17. Arbutin 6-phosphate glucohydrolase, EC 3.2.1.86
   Arbutin 6-phosphate + Water -> D-Glucose 6-phosphate + Hydroquinone  (cytosol)
   Genes: WP_001230141.1 or WP_000078780.1 or WP_001270471.1 or SEEE4441_RS41690
   MetaNetX MNXR80352

18. Arbutin 6-phosphate glucohydrolase, EC 3.2.1.86
   Arbutin 6-phosphate + Water -> beta-D-glucose 6-phosphate + Hydroquinone  (cytosol)
   Genes: (WP_001230141.1 or WP_000078780.1 or WP_001270471.1 or SEEE4441_RS41690) or (SEEE4441_RS41690 or WP_001270471.1 or WP_000078780.1 or WP_001230141.1)
   MetaNetX MNXR79708

19. alcohol dehydrogenase (ethanol), EC 1.1.1.1, 1.1.1.71
   Ethanol + Nicotinamide adenine dinucleotide <-> Acetaldehyde + proton + Nicotinamide adenine dinucleotide - reduced  (cytosol)
   Genes: (WP_000864924.1 or SEEE4441_RS34305 or WP_000645184.1 or SEEE4441_RS31420 or SEEE4441_RS34860 or WP_000152558.1) or (SEEE4441_RS31420 or WP_000864924.1 or SEEE4441_RS34305 or WP_000645184.1 or WP_000152558.1 or SEEE4441_RS34860)
   Rhea 25293; KEGG R00754; MetaNetX MNXR95725

20. Aldehyde Dehydrogenase (Acetaldehyde, NAD), EC 1.2.1.3, 1.2.1.5
   Acetaldehyde + Water + Nicotinamide adenine dinucleotide -> Acetate + 2 proton + Nicotinamide adenine dinucleotide - reduced  (cytosol)
   Genes: WP_001286397.1 or WP_001097684.1 or SEEE4441_RS41310 or WP_000153505.1 or WP_000183988.1
   Rhea 25297; KEGG R00710; MetaNetX MNXR95749

21. Acetyl Coenzyme A Synthetase, EC 6.2.1.1
   Acetate + ATP + Coenzyme A -> Acetyl-CoA + AMP + Diphosphate  (cytosol)
   Genes: WP_000083871.1 or SEEE4441_RS32335
   Rhea 23179; KEGG R00235; MetaNetX MNXR95413

22. pyruvate dehydrogenase (dihydrolipoamide) reversible, EC 2.3.1.12
   S-Acetyldihydrolipoamide + Coenzyme A <-> Acetyl-CoA + dihydrolipoamide  (cytosol)
   Genes: SEEE4441_RS28835
   MetaNetX MNXR55828

23. pyruvate dehydrogenase (dihydrolipoamide dehydrogenase), EC 1.8.1.4
   dihydrolipoamide + Nicotinamide adenine dinucleotide -> proton + lipoamide + Nicotinamide adenine dinucleotide - reduced  (cytosol)
   Genes: SEEE4441_RS45385 or WP_000972965.1
   MetaNetX MNXR55548

24. Thiamin diphosphate carboxylase
   Acetaldehyde + Thiamine diphosphate <-> Hydroxy ethyl Thiamin diphosphate  (cytosol)
   Genes: SEEE4441_RS25955 or SEEE4441_RS25955
   MetaNetX MNXR73687

25. aldehyde dehydrogenase D glyceraldehyde NAD
   D-Glyceraldehyde + Water + Nicotinamide adenine dinucleotide -> D-glycerate + 2 proton + Nicotinamide adenine dinucleotide - reduced  (cytosol)
   Genes: WP_000153505.1 or WP_000183988.1 or SEEE4441_RS41310 or WP_001097684.1 or WP_001286397.1

26. 6-phospho-beta-glucosidase, EC 3.2.1.86
   6-Phospho-beta-D-glucosyl-(1,4)-D-glucose + Water -> D-Glucose 6-phosphate + D-glucose  (cytosol)
   Genes: (SEEE4441_RS41690 or WP_001270471.1 or WP_000078780.1 or WP_001230141.1) or (WP_001270471.1 or SEEE4441_RS41690 or WP_001230141.1 or WP_000078780.1)
   MetaNetX MNXR93692

27. aldose 1-epimerase (glucose), reversible, EC 5.1.3.3
   beta D-glucose <-> D-glucose  (cytosol)
   Genes: (SEEE4441_RS27795 or WP_001675324.1) or SEEE4441_RS27810
   MetaNetX MNXR93728

28. Hexokinase (D-Glucose:ATP), EC 2.7.1.1, 2.7.1.2
   ATP + D-glucose -> ADP + D-Glucose 6-phosphate + proton  (cytosol)
   Genes: WP_000170380.1 or SEEE4441_RS25965
   Rhea 17828; KEGG R00299; MetaNetX MNXR100612

29. Enolase, EC 4.2.1.11
   D-Glycerate 2-phosphate <-> Water + Phosphoenolpyruvate  (cytosol)
   Genes: 984218.3.4155_3.peg
   Rhea 10167; KEGG R00658; MetaNetX MNXR97932

30. Pyruvate Kinase, EC 2.7.1.40
   ADP + proton + Phosphoenolpyruvate -> ATP + Pyruvate  (cytosol)
   Genes: 984218.3.2459_36.peg or 984218.3.591_36.peg
   Rhea 18160; KEGG R00200; MetaNetX MNXR103371

31. L-Lactate Dehydrogenase, EC 1.1.1.27
   L-lactate + Nicotinamide adenine dinucleotide <-> proton + Nicotinamide adenine dinucleotide - reduced + Pyruvate  (cytosol)
   Genes: SEEE4441_RS38060 or SEEE4441_RS38060
   Rhea 23447; KEGG R00703; MetaNetX MNXR101040

32. phosphoenolpyruvate synthase, EC 2.7.9.2
   ATP + Water + Pyruvate -> AMP + 2 proton + Phosphoenolpyruvate + hydrogenphosphate  (cytosol)
   Genes: SEEE4441_RS27370 or WP_000069336.1
   MetaNetX MNXR4414

33. fructose-1-phosphate kinase, EC 2.7.1.56
   ATP + D-Fructose 1-phosphate -> ADP + D-Fructose 1,6-bisphosphate + proton  (cytosol)
   Genes: (unknown gene and (SEEE4441_RS38270 or WP_000091249.1)) or (SEEE4441_RS27800 or WP_001049364.1)
   MetaNetX MNXR2301

34. Glucose-1-phosphatase, irreversible
   D-Glucose 1-phosphate + Water -> D-glucose + hydrogenphosphate  (cytosol)
   Genes: WP_000965695.1

35. glucose-1-phosphate adenylyltransferase, EC 2.7.7.27
   ATP + D-Glucose 1-phosphate + proton -> ADP alpha-D-glucoside(2-) + Diphosphate  (cytosol)
   Genes: unknown gene and (SEEE4441_RS30105 or WP_000253995.1)
   MetaNetX MNXR33815

36. ATPD-glucose 6-phosphotransferase, EC 2.7.1.1
   ATP + beta D-glucose -> ADP + beta-D-glucose 6-phosphate + proton  (cytosol)
   Genes: SEEE4441_RS25965 or WP_000170380.1
   MetaNetX MNXR5673

37. 3-Phospho-D-erythronate hydro-lyase
   3-Phospho-D-erythronate <-> Water + Phosphoenol-4-deoxy-3-tetrulosonate  (cytosol)
   Genes: SEEE4441_RS26475 or WP_001255563.1

38. Phosphofructokinase, EC 2.7.1.11
   ATP + D-Tagatose 6-phosphate -> ADP + proton + D-Tagatose 1,6-biphosphate  (cytosol)
   Genes: (unknown gene and (WP_000091249.1 or SEEE4441_RS38270)) or SEEE4441_RS39875 or (SEEE4441_RS27800 or WP_001049364.1)
   MetaNetX MNXR4173

Genes: WP_001230141.1, WP_000078780.1, WP_001270471.1, SEEE4441_RS41690, WP_000083871.1, SEEE4441_RS32335, SEEE4441_RS36510, WP_000864924.1, SEEE4441_RS34305, WP_000645184.1, SEEE4441_RS31420, SEEE4441_RS34860, WP_000152558.1, WP_001286397.1, WP_001097684.1, SEEE4441_RS41310, WP_000153505.1, WP_000183988.1, WP_001103643.1, SEEE4441_RS38860, SEEE4441_RS38750, 984218.3.4155_3.peg, 984218.3.3086_4.peg, 984218.3.3735_5.peg, 984218.3.1578_8.peg, 984218.3.3389_10.peg, SEEE4441_RS38270, WP_000091249.1, SEEE4441_RS27800, WP_001049364.1, WP_000965695.1, SEEE4441_RS32590, WP_000790036.1, SEEE4441_RS27795, WP_001675324.1, SEEE4441_RS27810, 984218.3.1469_12.peg, SEEE4441_RS30105, WP_000253995.1, WP_000170380.1, SEEE4441_RS25965, SEEE4441_RS38060, SEEE4441_RS28835, SEEE4441_RS45385, WP_000972965.1, SEEE4441_RS26475, WP_001255563.1, 984218.3.3365_22.peg, 984218.3.644_23.peg, SEEE4441_RS39875, 984218.3.1779_27.peg, 984218.3.3734_30.peg, 984218.3.1400_33.peg, 984218.3.2963_34.peg, 984218.3.716_33.peg, SEEE4441_RS46020, SEEE4441_RS27370, WP_000069336.1, 984218.3.2459_36.peg, 984218.3.591_36.peg, SEEE4441_RS25955, 984218.3.3385_45.peg

Subsystem: Glycolysis/gluconeogenesis